A KEGG organism pathway
Organism: Bacillus subtilis subsp. spizizenii W23 (Prokaryotes > Bacteria > Bacilli > Bacillus)
The steps and any description are KEGG's general ones. This genome's genes are matched to them by orthology.

## Reactions
  4-Hydroxy-2-oxopentanoate => Pyruvate + Acetaldehyde. Acetaldehyde + Pyruvate <=> 4-Hydroxy-2-oxopentanoate (R00750, EC 4.1.3.39). Catalysed by 4-hydroxy 2-oxovalerate aldolase: rhiG (BSUW23_00995).
  2-Hydroxymuconate <=> gamma-Oxalocrotonate (R03966, EC 5.3.2.6). Catalysed by 4-oxalocrotonate tautomerase: ywhB (BSUW23_18545).

Name of this pathway: Dioxin degradation - Bacillus subtilis subsp. spizizenii W23
KEGG pathway bss00621
Class: Metabolism > Xenobiotics biodegradation and metabolism

Dioxins and dioxin-like compounds, including PCDDs, PCDFs and PCBs, are persistent organic pollutants (POPs) that are resistant to environmental degradation. However, POPs can be degraded by certain microorganisms with acquisition of a novel set of enzymes, such as biphenyl degradation by Paraburkholderia xenovorans LB400 involving four novel enzymes encoded in operon-like structures. DDT, another POP, and carbazol are also known to be degraded in similar pathways.
